One subsystem of S8_minglc_871_04-11-2021 (andreas-wagner-uzh/community-assembly-2022), a genome-scale metabolic model of an organism or community that the file does not name: 3 reactions.
The model file names no subsystems; reactions are grouped by the subsystem or pathway that their identifiers have in BiGG, VMH, KEGG or MetaCyc, so a group may be only a fragment of its pathway.

reaction | equation | compartment | EC | gene rule | PMID
ADP:sulfate adenylyltransferase | ADP + Sulfate → Phosphate + APS | cytosol | - | - | -
Sulfite:oxygen oxidoreductase | H2O2 + Sulfate → H2O + O2 + Sulfite | cytosol | - | - | -
Sulfur:oxygen oxidoreductase | H2O + O2 + S ⇌ Sulfite | cytosol | - | - | -

Subsystem: Sulfur metabolism